One subsystem of Listeria monocytogenes J0161 SEED model (ModelSEED/ProjectNotebooks), a genome-scale metabolic model of Listeria monocytogenes J0161: 3 reactions and 2 genes.

1. UTP:alpha-D-glucose-1-phosphate uridylyltransferase, EC 2.7.7.9
   UTP + Glucose-1-phosphate <=> PPi + UDP-glucose  (cytosol)
   Genes: peg.2486

2. ATP:D-glucose 6-phosphotransferase, EC 2.7.1.1
   ATP + beta-D-Glucose <=> ADP + beta-D-Glucose 6-phosphate  (cytosol)
   Genes: peg.1076

3. ATP:D-glucose 6-phosphotransferase, EC 2.7.1.1
   ATP + D-Glucose <=> ADP + D-glucose-6-phosphate  (cytosol)
   Genes: peg.1076

Genes: peg.2486, peg.1076

Subsystem: Sucrose Metabolism